seed:Phenylalanine and Tyrosine Branches from Chorismate/Chorismate to Phenylalanine in Escherichia coli K-12
Subsystem of Escherichia coli str. K-12 substr. MG1655 merged with RP_model_1_1 (brsynth/rptools), a genome-scale metabolic model of Escherichia coli K-12. It holds 3 reactions and 4 genes.
The model file names no subsystems; reactions are grouped by the subsystem or pathway that their identifiers have in BiGG, VMH, KEGG or MetaCyc, so a group may be only a fragment of its pathway.

reaction | equation | compartment | EC | gene rule | PMID
RE7186160 | chorismate -> prephenate | cytoplasm | 5.4.99.5 | PHEA_ECOLI or TYRA_ECOLI | -
R5EDF42A7 | prephenate + NAD(+) -> NADH + CO2 + 3-(4-hydroxyphenyl)pyruvate | cytoplasm | 1.3.1.12 | TYRA_ECOLI | -
R7F0E3AF7 | 3-(4-hydroxyphenyl)pyruvate + L-glutamate <-> 2-oxoglutarate + L-tyrosine | cytoplasm | 2.6.1.1, 2.6.1.5, 2.6.1.57, 2.6.1.9 | AAT_ECOLI or TYRB_ECOLI | -

Genes: TYRA_ECOLI, AAT_ECOLI, TYRB_ECOLI, PHEA_ECOLI